One subsystem of AGORA2 Enterobacter hormaechei YT2, a genome-scale metabolic model of Enterobacter hormaechei YT2, version 2.01: 12 reactions and 23 genes.

1. Alanine Racemase, EC 5.1.1.1
   L-alanine <-> D-alanine  (cytosol)
   Genes: 1259823.3.1271.peg or 1259823.3.2615.peg

2. D-alanine--D-alanine ligase (EC 6.3.2.4)
   2 D-alanine + ATP -> ADP + D-Alanyl-D-alanine + proton + hydrogenphosphate  (cytosol)

3. D-Amino acid dehydrogenase, EC 1.4.99.1
   D-alanine + Flavin adenine dinucleotide oxidized + Water -> Flavin adenine dinucleotide reduced + Ammonium + Pyruvate  (cytosol)
   Genes: g.25881.CDS.1546

4. N-Acetyl-L-Aspartate Amidohydrolase, EC 3.5.1.15
   N-acetyl-L-aspartate(2-) + Water -> Acetate + L-aspartate  (cytosol)
   Genes: g.25881.CDS.2959

5. Argininosuccinate Synthase, EC 6.3.4.5
   L-aspartate + ATP + L-citrulline -> AMP + N(omega)-(L-Arginino)succinate + proton + Diphosphate  (cytosol)
   Genes: 1259823.3.3738_23.peg

6. Argininosuccinate Lyase, EC 4.3.2.1
   N(omega)-(L-Arginino)succinate <-> L-arginine + Fumarate  (cytosol)
   Genes: 1259823.3.2985_25.peg or 1259823.3.4402_26.peg

7. Asparagine Synthase (Glutamine-Hydrolysing), EC 6.3.5.4
   L-aspartate + ATP + L-glutamine + Water -> AMP + L-asparagine + L-glutamate + proton + Diphosphate  (cytosol)
   Genes: 1259823.3.4448_11.peg

8. L Aspartate ammonia ligase ADP forming
   L-aspartate + ATP + Ammonium <-> ADP + L-asparagine + proton + hydrogenphosphate  (cytosol)
   Genes: g.25881.CDS.896

9. L-Asparagine Amidohydrolase / Cyanoamino Acid Metabolism / Nitrogen Metabolism Ec:3.5.1.1 Ec:3.5.1.38
   L-asparagine + Water -> L-aspartate + Ammonium  (cytosol)
   Genes: 1259823.3.2954_15.peg or 1259823.3.654_15.peg

10. asparagine synthetase, EC 6.3.1.1
   L-aspartate + ATP + Ammonium -> AMP + L-asparagine + proton + Diphosphate  (cytosol)
   Genes: 1259823.3.4008.peg

11. L-aspartase, EC 4.3.1.1
   L-aspartate -> Fumarate + Ammonium  (cytosol)
   Genes: 1259823.3.peg.2271 or 1259823.3.peg.2642 or 1259823.3.peg.4394

12. Aspartate Transaminase, EC 2.6.1.1
   2-Oxoglutarate + L-aspartate <-> L-glutamate + Oxaloacetate  (cytosol)
   Genes: 1259823.3.1468.peg or 1259823.3.1633.peg or 1259823.3.1899.peg or 1259823.3.1910.peg or 1259823.3.2352.peg or 1259823.3.2354.peg or 1259823.3.3162.peg or 1259823.3.3766.peg

Subsystem: Alanine and aspartate metabolism